NP_bin_48_pep (JianfengLiu1/Biohydrogen_GEMs_iMeta): Cofactor and Prosthetic Group Metabolism
Organism: an organism or community that the file does not name
9 reactions and 7 genes.
The model file names no subsystems; reactions are grouped by the subsystem or pathway that their identifiers have in BiGG, VMH, KEGG or MetaCyc, so a group may be only a fragment of its pathway.

1. ATP:GTP 3'-diphosphotransferase, EC 2.7.6.5
   ATP + GTP => AMP + Guanosine 3'-diphosphate 5'-triphosphate + H+  (cytosol)
   Genes: NP_bin_48_GM000264
   Rhea 22088, 22089; KEGG R00429; MetaNetX MNXR100457

2. Lipoate-ATP adenylate transferase
   ATP + H+ + Lipoate => Lipoyl-AMP + Diphosphate  (cytosol)
   Genes: NP_bin_48_GM000634

3. NAD kinase
   ATP + NAD+ => ADP + NADP+ + H+  (cytosol)
   Genes: NP_bin_48_GM001098

4. Nucleotide phosphatase
   Nicotinate D-ribonucleoside + Phosphate <=> Nicotinate + Alpha-D-Ribose 1-phosphate + H+  (cytosol)
   Genes: NP_bin_48_GM001223

5. Purine-nucleoside phosphorylase
   Phosphate + N Ribosylnicotinamide <=> Nicotinamide + Alpha-D-Ribose 1-phosphate + H+  (cytosol)
   Genes: NP_bin_48_GM001223

6. Hydrogen peroxide reductase (thioredoxin), EC 1.11.1.15, 1.11.1.16
   Hydrogen peroxide + Reduced thioredoxin => 2 H2O + Oxidized thioredoxin  (cytosol)
   Genes: NP_bin_48_GM000399
   MetaNetX MNXR104815

7. Glycine-cleavage complex
   GcvH N6-(lipoyl)lysine + Glycine + H+ => CO2 + S-Aminomethyldihydrolipoylprotein (gcvH)  (cytosol)
   Genes: NP_bin_48_GM000148

8. Glycine cleavage complex
   S-Aminomethyldihydrolipoylprotein (gcvH) + 5,6,7,8-Tetrahydrofolate => Dihydrolipolprotein (gcvH) + 5,10-Methylenetetrahydrofolate + Ammonium  (cytosol)
   Genes: NP_bin_48_GM000148

9. Glycine-cleavage complex
   Dihydrolipolprotein (gcvH) + NAD+ <=> GcvH N6-(lipoyl)lysine + H+ + NADH  (cytosol)
   Genes: NP_bin_48_GM000148 and NP_bin_48_GM000633

Genes: NP_bin_48_GM000148, NP_bin_48_GM000633, NP_bin_48_GM000264, NP_bin_48_GM000634, NP_bin_48_GM001098, NP_bin_48_GM001223, NP_bin_48_GM000399